Pathway: Nucleotide metabolism - Staphylococcus aureus subsp. aureus JH9 (MRSA/VISA)
KEGG pathway saj01232
Organism: Staphylococcus aureus subsp. aureus JH9 (MRSA/VISA) (Prokaryotes > Bacteria > Bacilli > Staphylococcus)
Projected from a reference pathway through KEGG orthologs, so not all of it need apply to this organism.
Class: Pathway map

[Deoxyribonucleotide biosynthesis, ADP/GDP/CDP/UDP => dATP/dGTP/dCTP/dUTP (module M00053, complete in this genome)]
(1) ADP => dADP. dADP + Thioredoxin disulfide + H2O <=> Thioredoxin + ADP (R02017, EC 1.17.4.1). Catalysed by ribonucleoside-diphosphate reductase alpha chain: SaurJH9_0755; ribonucleoside-diphosphate reductase beta chain: SaurJH9_0756.
(2) dADP <=> dATP. ATP + dADP <=> ADP + dATP (R01137, EC 2.7.4.6). Catalysed by nucleoside-diphosphate kinase: SaurJH9_1526.
(3) New starting compound: GDP => dGDP. dGDP + Thioredoxin disulfide + H2O <=> GDP + Thioredoxin (R02019, EC 1.17.4.1). Catalysed by ribonucleoside-diphosphate reductase alpha chain: SaurJH9_0755; ribonucleoside-diphosphate reductase beta chain: SaurJH9_0756.
(4) dGDP <=> dGTP. ATP + dGDP <=> ADP + dGTP (R01857, EC 2.7.4.6). Catalysed by nucleoside-diphosphate kinase: SaurJH9_1526.
(5) New starting compound: CDP => dCDP. dCDP + Thioredoxin disulfide + H2O <=> Thioredoxin + CDP (R02024, EC 1.17.4.1). Catalysed by ribonucleoside-diphosphate reductase alpha chain: SaurJH9_0755; ribonucleoside-diphosphate reductase beta chain: SaurJH9_0756.
(6) dCDP <=> dCTP. ATP + dCDP <=> ADP + dCTP (R02326, EC 2.7.4.6). Catalysed by nucleoside-diphosphate kinase: SaurJH9_1526.
(7) New starting compound: UDP <=> dUDP. dUDP + Thioredoxin disulfide + H2O <=> Thioredoxin + UDP (R02018, EC 1.17.4.1). Catalysed by ribonucleoside-diphosphate reductase alpha chain: SaurJH9_0755; ribonucleoside-diphosphate reductase beta chain: SaurJH9_0756.
(8) dUDP <=> dUTP. ATP + dUDP <=> ADP + dUTP (R02331, EC 2.7.4.6). Catalysed by nucleoside-diphosphate kinase: SaurJH9_1526.

[Pyrimidine deoxyribonucleotide biosynthesis, UDP => dTTP (module M00938, complete in this genome)]
(1) UDP <=> dUDP. Reaction R02018 (SaurJH9_0755, SaurJH9_0756), as in step 7 of module M00053.
(2) dUDP <=> dUTP. Reaction R02331 (SaurJH9_1526), as in step 8 of module M00053.
(3) dUTP => dUMP. dUTP + H2O <=> dUMP + Diphosphate (R02100, EC 3.6.1.23). Catalysed by dUTP diphosphatase: SaurJH9_0879.
(4) dUMP => dTMP. dUMP + 5,10-Methylenetetrahydrofolate <=> Dihydrofolate + dTMP (R02101, EC 2.1.1.45). Catalysed by thymidylate synthase: SaurJH9_1487.
(5) dTMP => dTDP. ATP + dTMP <=> ADP + dTDP (R02094, EC 2.7.4.9). Catalysed by dTMP kinase: SaurJH9_0503.
(6) dTDP <=> dTTP. ATP + dTDP <=> ADP + dTTP (R02093, EC 2.7.4.6). Catalysed by nucleoside-diphosphate kinase: SaurJH9_1526.

[Guanine ribonucleotide biosynthesis, IMP => GDP,GTP (module M00050, complete in this genome)]
(1) IMP => Xanthosine 5'-phosphate. IMP + NAD+ + H2O <=> Xanthosine 5'-phosphate + NADH + H+ (R01130, EC 1.1.1.205). Catalysed by IMP dehydrogenase: SaurJH9_0437.
(2) Xanthosine 5'-phosphate => GMP. ATP + Xanthosine 5'-phosphate + Ammonia <=> AMP + Diphosphate + GMP (R01230, EC 6.3.5.2). Catalysed by GMP synthase (glutamine-hydrolysing): SaurJH9_0438. Alternatively: ATP + Xanthosine 5'-phosphate + L-Glutamine + H2O <=> AMP + Diphosphate + GMP + L-Glutamate (R01231, EC 6.3.5.2). Catalysed by GMP synthase (glutamine-hydrolysing): SaurJH9_0438.
(3) GMP <=> GDP. ATP + GMP <=> ADP + GDP (R00332, EC 2.7.4.8). Catalysed by guanylate kinase: SaurJH9_1268.
(4) GDP <=> GTP. ATP + GDP <=> ADP + GTP (R00330, EC 2.7.4.6). Catalysed by nucleoside-diphosphate kinase: SaurJH9_1526.

[Pyrimidine ribonucleotide biosynthesis, UMP => UDP/UTP,CDP/CTP (module M00052, complete in this genome)]
(1) UMP <=> UDP. ATP + UMP <=> ADP + UDP (R00158, EC 2.7.4.22). Catalysed by uridylate kinase: SaurJH9_1318.
(2) UDP <=> UTP. ATP + UDP <=> ADP + UTP (R00156, EC 2.7.4.6). Catalysed by nucleoside-diphosphate kinase: SaurJH9_1526.
(3) UTP => CTP. ATP + UTP + Ammonia <=> ADP + Orthophosphate + CTP (R00571, EC 6.3.4.2). Catalysed by CTP synthase: SaurJH9_2163. Alternatively: ATP + UTP + L-Glutamine + H2O <=> ADP + Orthophosphate + CTP + L-Glutamate (R00573, EC 6.3.4.2). Catalysed by CTP synthase: SaurJH9_2163.
(4) CTP <=> CDP. ATP + CDP <=> ADP + CTP (R00570, EC 2.7.4.6). Catalysed by nucleoside-diphosphate kinase: SaurJH9_1526.

[Adenine ribonucleotide biosynthesis, IMP => ADP,ATP (module M00049, complete in this genome)]
(1) IMP => N6-(1,2-Dicarboxyethyl)-AMP. GTP + IMP + L-Aspartate <=> GDP + Orthophosphate + N6-(1,2-Dicarboxyethyl)-AMP (R01135, EC 6.3.4.4). Catalysed by adenylosuccinate synthase: SaurJH9_0017.
(2) N6-(1,2-Dicarboxyethyl)-AMP => AMP. N6-(1,2-Dicarboxyethyl)-AMP <=> Fumarate + AMP (R01083, EC 4.3.2.2). Catalysed by adenylosuccinate lyase: SaurJH9_1963.
(3) AMP <=> ADP. ATP + AMP <=> 2 ADP (R00127, EC 2.7.4.3). Catalysed by adenylate kinase: SaurJH9_2256.
(4) ADP <=> ATP. ATP + NDP <=> ADP + Nucleoside triphosphate (R00331, EC 2.7.4.6). Catalysed by nucleoside-diphosphate kinase: SaurJH9_1526.

[Further reactions]
Adenosine => Inosine. Adenosine + H2O <=> Inosine + Ammonia (R01560, EC 3.5.4.4). Catalysed by purine-nucleoside/S-methyl-5'-thioadenosine phosphorylase / adenosine deaminase: SaurJH9_1246.
Inosine <=> Hypoxanthine. Inosine + Orthophosphate <=> Hypoxanthine + alpha-D-Ribose 1-phosphate (R01863, EC 2.4.2.1). Catalysed by purine-nucleoside phosphorylase: SaurJH9_0122, SaurJH9_2174; purine-nucleoside/S-methyl-5'-thioadenosine phosphorylase / adenosine deaminase: SaurJH9_1246.
Guanosine <=> Guanine. Guanosine + Orthophosphate <=> Guanine + alpha-D-Ribose 1-phosphate (R02147, EC 2.4.2.1). Catalysed by purine-nucleoside phosphorylase: SaurJH9_0122, SaurJH9_2174; purine-nucleoside/S-methyl-5'-thioadenosine phosphorylase / adenosine deaminase: SaurJH9_1246.
Adenine <=> AMP. AMP + Diphosphate <=> Adenine + 5-Phospho-alpha-D-ribose 1-diphosphate (R00190, EC 2.4.2.7). Catalysed by adenine phosphoribosyltransferase: SaurJH9_1692.
Hypoxanthine => IMP. IMP + Diphosphate <=> Hypoxanthine + 5-Phospho-alpha-D-ribose 1-diphosphate (R01132, EC 2.4.2.8). Catalysed by hypoxanthine phosphoribosyltransferase: SaurJH9_0532.
GMP => IMP. IMP + Ammonia + NADP+ <=> GMP + NADPH + H+ (R01134, EC 1.7.1.7). Catalysed by GMP reductase: SaurJH9_1398.
Deoxyguanosine => dGMP. ATP + Deoxyguanosine <=> ADP + dGMP (R01967, EC 2.7.1.113). Catalysed by deoxyguanosine kinase: SaurJH9_0580.
Deoxyguanosine <=> Guanine. Deoxyguanosine + Orthophosphate <=> Guanine + 2-Deoxy-D-ribose 1-phosphate (R01969, EC 2.4.2.1). Catalysed by purine-nucleoside phosphorylase: SaurJH9_0122, SaurJH9_2174.
Guanine => GMP. GMP + Diphosphate <=> Guanine + 5-Phospho-alpha-D-ribose 1-diphosphate (R01229, EC 2.4.2.22, 2.4.2.8). Catalysed by hypoxanthine phosphoribosyltransferase: SaurJH9_0532; xanthine phosphoribosyltransferase: SaurJH9_0435.
dGMP <=> dGDP. ATP + dGMP <=> ADP + dGDP (R02090, EC 2.7.4.8). Catalysed by guanylate kinase: SaurJH9_1268.
Uracil => UMP. UMP + Diphosphate <=> Uracil + 5-Phospho-alpha-D-ribose 1-diphosphate (R00966, EC 2.4.2.9). Catalysed by uracil phosphoribosyltransferase: SaurJH9_2148; pyrimidine operon attenuation protein / uracil phosphoribosyltransferase: SaurJH9_1257.
Uridine => UMP. ATP + Uridine <=> ADP + UMP (R00964, EC 2.7.1.48). Catalysed by uridine kinase: SaurJH9_1668.
Uridine => UMP. GTP + Uridine <=> GDP + UMP (R00968, EC 2.7.1.48). Catalysed by uridine kinase: SaurJH9_1668.
Uridine <=> Uracil. Uridine + Orthophosphate <=> Uracil + alpha-D-Ribose 1-phosphate (R01876, EC 2.4.2.2). Catalysed by pyrimidine-nucleoside phosphorylase: SaurJH9_2172.
Cytidine => CMP. ATP + Cytidine <=> ADP + CMP (R00513, EC 2.7.1.48). Catalysed by uridine kinase: SaurJH9_1668.
CMP <=> CDP. ATP + CMP <=> ADP + CDP (R00512, EC 2.7.4.25). Catalysed by CMP/dCMP kinase: SaurJH9_1534.
Cytidine => CMP. GTP + Cytidine <=> GDP + CMP (R00517, EC 2.7.1.48). Catalysed by uridine kinase: SaurJH9_1668.
Cytidine => Uridine. Cytidine + H2O <=> Uridine + Ammonia (R01878, EC 3.5.4.5). Catalysed by cytidine deaminase: SaurJH9_1626.
Cytidine <=> Cytosine. Cytidine + Orthophosphate <=> Cytosine + alpha-D-Ribose 1-phosphate (R02296, EC 2.4.2.2). Catalysed by pyrimidine-nucleoside phosphorylase: SaurJH9_2172.
dCMP => dUMP. dCMP + H2O <=> dUMP + Ammonia (R01663, EC 3.5.4.12). Catalysed by dCMP deaminase: SaurJH9_1646.
dUMP => dUDP. ATP + dUMP <=> ADP + dUDP (R02098, EC 2.7.4.9). Catalysed by dTMP kinase: SaurJH9_0503.
Deoxyuridine => dUMP. ATP + Deoxyuridine <=> ADP + dUMP (R02099, EC 2.7.1.21). Catalysed by thymidine kinase: SaurJH9_2155.
Deoxycytidine => dCMP. ATP + Deoxycytidine <=> ADP + dCMP (R01666, EC 2.7.1.74). Catalysed by deoxyadenosine/deoxycytidine kinase: SaurJH9_0579.
dCMP <=> dCDP. ATP + dCMP <=> ADP + dCDP (R01665, EC 2.7.4.25). Catalysed by CMP/dCMP kinase: SaurJH9_1534.
Deoxycytidine => Deoxyuridine. Deoxycytidine + H2O <=> Deoxyuridine + Ammonia (R02485, EC 3.5.4.5). Catalysed by cytidine deaminase: SaurJH9_1626.
Thymidine => dTMP. ATP + Thymidine <=> ADP + dTMP (R01567, EC 2.7.1.21). Catalysed by thymidine kinase: SaurJH9_2155.
Thymidine <=> Thymine. Thymidine + Orthophosphate <=> Thymine + 2-Deoxy-D-ribose 1-phosphate (R01570, EC 2.4.2.2). Catalysed by pyrimidine-nucleoside phosphorylase: SaurJH9_2172.
Adenosine <=> Adenine. Adenosine + Orthophosphate <=> Adenine + alpha-D-Ribose 1-phosphate (R01561, EC 2.4.2.1). Catalysed by purine-nucleoside phosphorylase: SaurJH9_0122, SaurJH9_2174; purine-nucleoside/S-methyl-5'-thioadenosine phosphorylase / adenosine deaminase: SaurJH9_1246.
Xanthine => Xanthosine 5'-phosphate. Xanthosine 5'-phosphate + Diphosphate <=> Xanthine + 5-Phospho-alpha-D-ribose 1-diphosphate (R02142, EC 2.4.2.22, 2.4.2.8). Catalysed by hypoxanthine phosphoribosyltransferase: SaurJH9_0532; xanthine phosphoribosyltransferase: SaurJH9_0435.
Xanthosine <=> Xanthine. Xanthosine + Orthophosphate <=> Xanthine + alpha-D-Ribose 1-phosphate (R02297, EC 2.4.2.1). Catalysed by purine-nucleoside phosphorylase: SaurJH9_0122, SaurJH9_2174.
ATP => dATP. ATP + Formate <=> dATP + CO2 + H2O (R11634, EC 1.1.98.6). Catalysed by ribonucleoside-triphosphate reductase (formate): SaurJH9_2640.
GTP => dGTP. GTP + Formate <=> dGTP + CO2 + H2O (R11633, EC 1.1.98.6). Catalysed by ribonucleoside-triphosphate reductase (formate): SaurJH9_2640.
UTP => dUTP. UTP + Formate <=> dUTP + CO2 + H2O (R11635, EC 1.1.98.6). Catalysed by ribonucleoside-triphosphate reductase (formate): SaurJH9_2640.
CTP => dCTP. CTP + Formate <=> dCTP + CO2 + H2O (R11636, EC 1.1.98.6). Catalysed by ribonucleoside-triphosphate reductase (formate): SaurJH9_2640.
XTP => Xanthosine 5'-phosphate. XTP + H2O <=> Xanthosine 5'-phosphate + Diphosphate (R02720, EC 3.6.1.66). Catalysed by XTP/dITP diphosphohydrolase: SaurJH9_1210.
dIDP <=> dITP. ATP + dIDP <=> ADP + dITP (R03530, EC 2.7.4.6). Catalysed by nucleoside-diphosphate kinase: SaurJH9_1526.
dITP => 2'-Deoxyinosine 5'-phosphate. dITP + H2O <=> 2'-Deoxyinosine 5'-phosphate + Diphosphate (R03531, EC 3.6.1.66). Catalysed by XTP/dITP diphosphohydrolase: SaurJH9_1210.
Deoxyinosine <=> Hypoxanthine. Deoxyinosine + Orthophosphate <=> Hypoxanthine + 2-Deoxy-D-ribose 1-phosphate (R02748, EC 2.4.2.1). Catalysed by purine-nucleoside phosphorylase: SaurJH9_0122, SaurJH9_2174.
IDP <=> ITP. ATP + IDP <=> ADP + ITP (R00722, EC 2.7.4.6). Catalysed by nucleoside-diphosphate kinase: SaurJH9_1526.
dAMP <=> dADP. ATP + dAMP <=> ADP + dADP (R01547, EC 2.7.4.3). Catalysed by adenylate kinase: SaurJH9_2256.
Deoxyadenosine => dAMP. ATP + Deoxyadenosine <=> ADP + dAMP (R02089, EC 2.7.1.76). Catalysed by deoxyadenosine/deoxycytidine kinase: SaurJH9_0579.
Deoxyadenosine <=> Adenine. Deoxyadenosine + Orthophosphate <=> Adenine + 2-Deoxy-D-ribose 1-phosphate (R02557, EC 2.4.2.1). Catalysed by purine-nucleoside phosphorylase: SaurJH9_0122, SaurJH9_2174.

[Modules complete in this genome]
Adenine ribonucleotide biosynthesis, IMP => ADP,ATP (M00049)
Guanine ribonucleotide biosynthesis, IMP => GDP,GTP (M00050)
Pyrimidine ribonucleotide biosynthesis, UMP => UDP/UTP,CDP/CTP (M00052)
Deoxyribonucleotide biosynthesis, ADP/GDP/CDP/UDP => dATP/dGTP/dCTP/dUTP (M00053)
Pyrimidine deoxyribonucleotide biosynthesis, UDP => dTTP (M00938)
